# Cardiolipin Biosynthesis CL(18:0/20:3(11Z,14Z,17Z)/14:0/14:0) (SMP0213177)

Organism: Homo sapiens
Category: Metabolite Pathway / Metabolic

## Summary
Cardiolipin (CL) is an important component of the inner mitochondrial membrane where it constitutes about 20% of the total lipid composition. It is essential for the optimal function of numerous enzymes that are involved in mitochondrial energy metabolism (Wikipedia). Cardiolipin biosynthesis occurs mainly in the mitochondria, but there also exists an alternative synthesis route for CDP-diacylglycerol that takes place in the endoplasmic reticulum. This second route may supplement this pathway. All membrane-localized enzymes are coloured dark green in the image. First, dihydroxyacetone phosphate (or glycerone phosphate) from glycolysis is used by the cytosolic enzyme glycerol-3-phosphate dehydrogenase [NAD(+)] to synthesize sn-glycerol 3-phosphate. Second, the mitochondrial outer membrane enzyme glycerol-3-phosphate acyltransferase esterifies an acyl-group to the sn-1 position of sn-glycerol 3-phosphate to form 1-acyl-sn-glycerol 3-phosphate (lysophosphatidic acid or LPA). Third, the enzyme 1-acyl-sn-glycerol-3-phosphate acyltransferase converts LPA into phosphatidic acid (PA or 1,2-diacyl-sn-glycerol 3-phosphate) by esterifying an acyl-group to the sn-2 position of the glycerol backbone. PA is then transferred to the inner mitochondrial membrane to continue cardiolipin synthesis. Fourth, magnesium-dependent phosphatidate cytidylyltransferase catalyzes the conversion of PA into CDP-diacylglycerol. Fifth, CDP-diacylglycerol--glycerol-3-phosphate 3-phosphatidyltransferase synthesizes phosphatidylglycerophosphate (PGP). Sixth, phosphatidylglycerophosphatase and protein-tyrosine phosphatase dephosphorylates PGP to form phosphatidylglycerol (PG). Last, cardiolipin synthase catalyzes the synthesis of cardiolipin by transferring a phosphatidyl group from a second CDP-diacylglycerol to PG. It requires a divalent metal cation cofactor.

## Reactions among these elements
1. Dihydroxyacetone phosphate + NADH => Glycerol 3-phosphate + NAD; enzyme: Glycerol-3-phosphate dehydrogenase [NAD(+)], cytoplasmic (GPD1)

## Proteins
Glycerol-3-phosphate dehydrogenase [NAD(+)], cytoplasmic (GPD1, P21695); 1-Acyl-sn-glycerol-3-phosphate acyltransferase epsilon (AGPAT5, Q9NUQ2); Phosphatidate cytidylyltransferase 2 (CDS2, O95674); CDP-diacylglycerol--glycerol-3-phosphate 3-phosphatidyltransferase, mitochondrial (PGS1, Q32NB8); Phosphatidylglycerophosphatase and protein-tyrosine phosphatase 1 (PTPMT1, Q8WUK0); Cardiolipin synthase (CRLS1, Q9UJA2); Glycerol-3-phosphate acyltransferase

## Genes in the diagram
GPAM

## Metabolites
CDP-DG(14:0/14:0); Coenzyme A; Cytidine monophosphate; Cytidine triphosphate; Dihydroxyacetone phosphate; Eicosatrienoyl-CoA; Glycerol 3-phosphate; Heptadecanoyl-CoA; Hydrogen Ion; LysoPA(18:0/0:0); NAD; NADH; PG(16:0/16:0); Phosphate; Pyrophosphate; Water

## References
PMID 16678169, PMID 21173190, PMID 22409430, PMID 18238778, PMID 24549054, PMID 7772607, PMID 14702039, PMID 17974005